A KEGG organism pathway
Organism: Pseudomonas putida BIRD-1 (Prokaryotes > Bacteria > other Gammaproteobacteria > Pseudomonas)
Projected from a reference pathway through KEGG orthologs, so not all of it need apply to this organism.

Reactions:
* 5-Carboxy-2-pentenoyl-CoA => (3S)-3-Hydroxyadipyl-CoA. 5-Carboxy-2-pentenoyl-CoA + H2O <=> (3S)-3-Hydroxyadipyl-CoA (R06942, EC 4.2.1.17). Catalysed by enoyl-CoA hydratase: PPUBIRD1_2488, fadB_2 (PPUBIRD1_3434), PPUBIRD1_2450; 3-hydroxyacyl-CoA dehydrogenase / enoyl-CoA hydratase / 3-hydroxybutyryl-CoA epimerase / enoyl-CoA isomerase: fadB_3 (PPUBIRD1_3518).
* (3S)-3-Hydroxyadipyl-CoA => 3-Oxoadipyl-CoA. (3S)-3-Hydroxyadipyl-CoA + NAD+ <=> 3-Oxoadipyl-CoA + NADH + H+ (R06941, EC 1.1.1.35). Catalysed by 3-hydroxyacyl-CoA dehydrogenase / enoyl-CoA hydratase / 3-hydroxybutyryl-CoA epimerase / enoyl-CoA isomerase: fadB_3.

This pathway is Caprolactam degradation - Pseudomonas putida BIRD-1.
KEGG pathway ppb00930
Class: Metabolism > Xenobiotics biodegradation and metabolism
